Pathway: Biosynthesis of secondary metabolites - Bradyrhizobium roseum (part 3 of 3)
KEGG pathway bros01110
Organism: Bradyrhizobium roseum (Prokaryotes > Bacteria > Alphaproteobacteria > Bradyrhizobium)
Projected from a reference pathway through KEGG orthologs, so not all of it need apply to this organism.
Only part of this genome's gene assignments is listed here.

Further reactions
  L-Ornithine <=> Putrescine. L-Ornithine <=> Putrescine + CO2 (R00670, EC 4.1.1.17). Catalysed by ornithine decarboxylase: QUH67_30900.
  N-Methylputrescine <=> 1-Methylpyrrolinium. N-Methylputrescine + Oxygen + H+ <=> 1-Methylpyrrolinium + Hydrogen peroxide + Ammonia (R04027, EC 1.4.3.21). Catalysed by primary-amine oxidase: QUH67_29100.
  sn-Glycerol 3-phosphate <=> 1-Acyl-sn-glycerol 3-phosphate. Acyl phosphate + sn-Glycerol 3-phosphate <=> 1-Acyl-sn-glycerol 3-phosphate + Orthophosphate (R12241, EC 2.3.1.275). Catalysed by acyl phosphate:glycerol-3-phosphate acyltransferase: plsY (QUH67_15160).
  D-Ribulose 5-phosphate <=> D-Xylulose 5-phosphate (R01529, EC 5.1.3.1). Catalysed by ribulose-phosphate 3-epimerase: rpe (QUH67_24360).
  2-Polyprenyl-6-methoxyphenol <=> 2-Polyprenyl-6-methoxy-1,4-benzoquinone. 2-Polyprenyl-6-methoxyphenol + Oxygen <=> 2-Polyprenyl-6-methoxy-1,4-benzoquinone + H2O (R08773, EC 1.14.13.-). Catalysed by 2-octaprenyl-6-methoxyphenol hydroxylase: QUH67_00990.
  2-Polyprenyl-6-methoxy-1,4-benzoquinone <=> 2-Polyprenyl-3-methyl-6-methoxy-1,4-benzoquinone. 2-Polyprenyl-6-methoxy-1,4-benzoquinone + S-Adenosyl-L-methionine <=> 2-Polyprenyl-3-methyl-6-methoxy-1,4-benzoquinone + S-Adenosyl-L-homocysteine (R08774). Catalysed by demethylmenaquinone methyltransferase / 2-methoxy-6-polyprenyl-1,4-benzoquinol methylase: ubiE.
  D-Fructose 6-phosphate <=> D-Fructose 1,6-bisphosphate. ATP + D-Fructose 6-phosphate <=> ADP + D-Fructose 1,6-bisphosphate (R00756, EC 2.7.1.11). Catalysed by 6-phosphofructokinase 2: QUH67_33140.
  D-Fructose 1,6-bisphosphate <=> Glycerone phosphate + D-Glyceraldehyde 3-phosphate (R01068, EC 4.1.2.13). Catalysed by fructose-bisphosphate aldolase, class I: QUH67_05240; fructose-bisphosphate aldolase, class II: fba (QUH67_05245), fba (QUH67_10020).
  D-Glyceraldehyde 3-phosphate <=> Glycerone phosphate (R01015, EC 5.3.1.1). Catalysed by triosephosphate isomerase (TIM): tpiA (QUH67_16890).
  D-Glyceraldehyde 3-phosphate <=> 3-Phospho-D-glyceroyl phosphate. D-Glyceraldehyde 3-phosphate + Orthophosphate + NAD+ <=> 3-Phospho-D-glyceroyl phosphate + NADH + H+ (R01061, EC 1.2.1.12). Catalysed by glyceraldehyde 3-phosphate dehydrogenase (phosphorylating): gap (QUH67_05255).
  D-Glyceraldehyde 3-phosphate + D-Fructose 6-phosphate <=> D-Erythrose 4-phosphate + D-Xylulose 5-phosphate. D-Fructose 6-phosphate + D-Glyceraldehyde 3-phosphate <=> D-Erythrose 4-phosphate + D-Xylulose 5-phosphate (R01067, EC 2.2.1.1). Catalysed by transketolase: tkt (QUH67_05260), tkt (QUH67_10015).
  D-Glyceraldehyde 3-phosphate + Sedoheptulose 7-phosphate <=> D-Xylulose 5-phosphate + D-Ribose 5-phosphate. Sedoheptulose 7-phosphate + D-Glyceraldehyde 3-phosphate <=> D-Ribose 5-phosphate + D-Xylulose 5-phosphate (R01641, EC 2.2.1.1). Catalysed by transketolase: tkt.
  D-Ribose 5-phosphate <=> 5-Phospho-alpha-D-ribose 1-diphosphate. ATP + D-Ribose 5-phosphate <=> AMP + 5-Phospho-alpha-D-ribose 1-diphosphate (R01049, EC 2.7.6.1). Catalysed by ribose-phosphate pyrophosphokinase: QUH67_17935, QUH67_29830.
  D-Ribose 5-phosphate <=> D-Ribulose 5-phosphate (R01056, EC 5.3.1.6). Catalysed by ribose 5-phosphate isomerase A: rpiA (QUH67_22065).
  D-Glyceraldehyde 3-phosphate + Sedoheptulose 7-phosphate <=> D-Erythrose 4-phosphate + D-Fructose 6-phosphate. Sedoheptulose 7-phosphate + D-Glyceraldehyde 3-phosphate <=> D-Erythrose 4-phosphate + D-Fructose 6-phosphate (R08575, EC 2.2.1.2). Catalysed by transaldolase / glucose-6-phosphate isomerase: QUH67_08035.
  D-Fructose 6-phosphate <=> D-Fructose 1,6-bisphosphate. D-Fructose 1,6-bisphosphate + H2O <=> D-Fructose 6-phosphate + Orthophosphate (R00762, EC 3.1.3.11). Catalysed by fructose-1,6-bisphosphatase I: QUH67_10005; fructose-1,6-bisphosphatase II / sedoheptulose-1,7-bisphosphatase: glpX (QUH67_18915).
  L-2-Aminoadipate <=> 2-Oxoadipate. L-2-Aminoadipate + 2-Oxoglutarate <=> 2-Oxoadipate + L-Glutamate (R01939, EC 2.6.1.39). Catalysed by 2-aminoadipate transaminase: QUH67_09380.
  2-Oxoadipate <=> Glutaryl-CoA. 2-Oxoadipate + CoA + NAD+ <=> Glutaryl-CoA + CO2 + NADH + H+ (R01933, EC 1.2.1.-). Catalysed by dihydrolipoyl dehydrogenase: lpdA; 2-oxoglutarate dehydrogenase E2 component (dihydrolipoamide succinyltransferase): odhB.
  Indole <=> L-Tryptophan. L-Serine + Indole <=> L-Tryptophan + H2O (R00674, EC 4.2.1.20). Catalysed by tryptophan synthase alpha chain: trpA; tryptophan synthase beta chain: trpB.
  L-Arginine <=> Urea + L-Ornithine. L-Arginine + H2O <=> L-Ornithine + Urea (R00551, EC 3.5.3.1). Catalysed by arginase: rocF (QUH67_32640).
  Urea-1-carboxylate <=> CO2. Urea-1-carboxylate + H2O <=> 2 CO2 + 2 Ammonia (R00005, EC 3.5.1.54). Catalysed by allophanate hydrolase: atzF (QUH67_25005), atzF (QUH67_33765).
  Propanoyl-CoA <=> (S)-Methylmalonyl-CoA. ATP + Propanoyl-CoA + HCO3- <=> ADP + Orthophosphate + (S)-Methylmalonyl-CoA (R01859, EC 6.4.1.3). Catalysed by propionyl-CoA carboxylase alpha subunit: QUH67_14575; propionyl-CoA carboxylase beta subunit: QUH67_14250.
  Prephenate <=> 3-(4-Hydroxyphenyl)pyruvate. Prephenate + NAD+ <=> 3-(4-Hydroxyphenyl)pyruvate + CO2 + NADH + H+ (R01728, EC 1.3.1.12). Catalysed by cyclohexadieny/prephenate dehydrogenase: QUH67_31345.
  Isocitrate <=> Oxalosuccinate. Isocitrate + NADP+ <=> Oxalosuccinate + NADPH + H+ (R01899, EC 1.1.1.42). Catalysed by isocitrate dehydrogenase: QUH67_24670.
  Oxalosuccinate <=> 2-Oxoglutarate. Oxalosuccinate <=> 2-Oxoglutarate + CO2 (R00268, EC 1.1.1.42). Catalysed by isocitrate dehydrogenase: QUH67_24670.
  (S)-Malate <=> Fumarate. (S)-Malate <=> Fumarate + H2O (R01082, EC 4.2.1.2). Catalysed by fumarate hydratase, class I: QUH67_24940; fumarate hydratase, class II: fumC (QUH67_05925), fumC (QUH67_27940).
  D-Glucose 1-phosphate <=> alpha-D-Glucose 6-phosphate (R00959, EC 5.4.2.2). Catalysed by phosphoglucomutase: pgm (QUH67_06840); phosphomannomutase / phosphoglucomutase: QUH67_32565.
  alpha-D-Glucose 6-phosphate <=> beta-D-Glucose 6-phosphate (R02739, EC 5.3.1.9). Catalysed by transaldolase / glucose-6-phosphate isomerase: QUH67_08035.
  beta-D-Glucose 6-phosphate <=> D-Glucono-1,5-lactone 6-phosphate. beta-D-Glucose 6-phosphate + NADP+ <=> D-Glucono-1,5-lactone 6-phosphate + NADPH + H+ (R02736, EC 1.1.1.363, 1.1.1.49). Catalysed by glucose-6-phosphate 1-dehydrogenase: zwf (QUH67_08025).
  D-Glucono-1,5-lactone 6-phosphate <=> 6-Phospho-D-gluconate. D-Glucono-1,5-lactone 6-phosphate + H2O <=> 6-Phospho-D-gluconate (R02035, EC 3.1.1.31). Catalysed by 6-phosphogluconolactonase: pgl (QUH67_08020).
  6-Phospho-D-gluconate <=> D-Ribulose 5-phosphate. 6-Phospho-D-gluconate + NADP+ <=> D-Ribulose 5-phosphate + CO2 + NADPH + H+ (R01528, EC 1.1.1.44). Catalysed by 6-phosphogluconate dehydrogenase: gnd (QUH67_08030).
  6-Phospho-D-gluconate <=> D-Ribulose 5-phosphate. 6-Phospho-D-gluconate + NAD+ <=> D-Ribulose 5-phosphate + CO2 + NADH + H+ (R10221, EC 1.1.1.343). Catalysed by 6-phosphogluconate dehydrogenase: gnd.
  beta-D-Glucose 6-phosphate <=> D-Glucono-1,5-lactone 6-phosphate. beta-D-Glucose 6-phosphate + NAD+ <=> D-Glucono-1,5-lactone 6-phosphate + NADH + H+ (R10907, EC 1.1.1.363). Catalysed by glucose-6-phosphate 1-dehydrogenase: zwf.
  alpha-D-Glucose 6-phosphate <=> beta-D-Fructose 6-phosphate (R02740, EC 5.3.1.9). Catalysed by transaldolase / glucose-6-phosphate isomerase: QUH67_08035.
  alpha-D-Glucose 6-phosphate <=> D-Fructose 6-phosphate (R13199, EC 5.3.1.9). Catalysed by transaldolase / glucose-6-phosphate isomerase: QUH67_08035.
  D-Glucose 1-phosphate <=> D-Glucose 6-phosphate (R08639, EC 5.4.2.2). Catalysed by phosphoglucomutase: pgm; phosphomannomutase / phosphoglucomutase: QUH67_32565.
  D-Glucono-1,5-lactone <=> D-Gluconic acid. D-Glucono-1,5-lactone + H2O <=> D-Gluconic acid (R01519, EC 3.1.1.17). Catalysed by gluconolactonase: QUH67_07515, QUH67_08240, QUH67_26555, QUH67_28735.
  D-Gluconic acid <=> 6-Phospho-D-gluconate. ATP + D-Gluconic acid <=> ADP + 6-Phospho-D-gluconate (R01737, EC 2.7.1.12). Catalysed by gluconokinase: QUH67_08015.
  D-Glucose <=> D-Glucono-1,5-lactone. D-Glucose + Ubiquinone <=> D-Glucono-1,5-lactone + Ubiquinol (R06620, EC 1.1.5.2). Catalysed by quinoprotein glucose dehydrogenase: QUH67_24775.
  D-Glucose 6-phosphate <=> D-Fructose 6-phosphate (R00771, EC 5.3.1.9). Catalysed by transaldolase / glucose-6-phosphate isomerase: QUH67_08035.
  Starch <=> D-Glucose 1-phosphate. Starch + Orthophosphate <=> Amylose + D-Glucose 1-phosphate (R02111, EC 2.4.1.1). Catalysed by 4-alpha-glucanotransferase: malQ (QUH67_08000).
  Starch <=> Maltose + Dextrin. Starch <=> Dextrin + Maltose (R02112, EC 3.2.1.1). Catalysed by maltose alpha-D-glucosyltransferase / alpha-amylase: treS (QUH67_07995).
  Maltodextrin <=> Maltose. Maltodextrin + H2O <=> Maltose (R11262, EC 3.2.1.1). Catalysed by maltose alpha-D-glucosyltransferase / alpha-amylase: treS.
  1-Hydroxy-1,2-dihydrolycopene <=> 3,4-Dihydroanhydrorhodovibrin. 1-Hydroxy-1,2-dihydrolycopene + S-Adenosyl-L-methionine <=> 3,4-Dihydroanhydrorhodovibrin + S-Adenosyl-L-homocysteine (R07527, EC 2.1.1.210). Catalysed by demethylspheroidene O-methyltransferase: QUH67_09825.
  3',4'-Dihydrorhodovibrin <=> 3,4,3',4'-Tetrahydrospirilloxanthin. 3',4'-Dihydrorhodovibrin + S-Adenosyl-L-methionine <=> 3,4,3',4'-Tetrahydrospirilloxanthin + S-Adenosyl-L-homocysteine (R07529, EC 2.1.1.210). Catalysed by demethylspheroidene O-methyltransferase: QUH67_09825.
  L-Homoserine <=> O-Succinyl-L-homoserine. Succinyl-CoA + L-Homoserine <=> CoA + O-Succinyl-L-homoserine (R01777, EC 2.3.1.46). Catalysed by homoserine O-acetyltransferase/O-succinyltransferase: QUH67_02140, QUH67_27100, QUH67_31330.
  Succinate <=> Succinyl-CoA. ATP + Succinate + CoA <=> ADP + Orthophosphate + Succinyl-CoA (R00405, EC 6.2.1.5). Catalysed by succinyl-CoA synthetase alpha subunit: sucD (QUH67_01955); succinyl-CoA synthetase beta subunit: sucC (QUH67_01940).
  Succinate <=> Fumarate. Quinone + Succinate <=> Hydroquinone + Fumarate (R02164, EC 1.3.5.1). Catalysed by succinate dehydrogenase flavoprotein subunit: sdhA (QUH67_01610); succinate dehydrogenase iron-sulfur subunit: QUH67_01605; succinate dehydrogenase cytochrome b subunit: sdhC (QUH67_01620); succinate dehydrogenase membrane anchor subunit: sdhD (QUH67_01615).
  L-Threonine <=> Glycine. L-Threonine <=> Glycine + Acetaldehyde (R00751, EC 4.1.2.48). Catalysed by threonine aldolase: QUH67_24425.
  L-Threonine <=> 2-Oxobutanoate. L-Threonine <=> 2-Oxobutanoate + Ammonia (R00996, EC 4.3.1.19). Catalysed by threonine dehydratase: QUH67_05905, QUH67_25500, QUH67_27840, QUH67_31710.
  Fe-coproporphyrin III <=> Coproporphyrin III. Fe-coproporphyrin III + 2 H+ <=> Coproporphyrin III + Fe2+ (R11329, EC 4.99.1.9). Catalysed by protoporphyrin/coproporphyrin ferrochelatase: hemH.
  Aminofructose 6-phosphate <=> Iminoerythrose 4-phosphate. Aminofructose 6-phosphate + D-Ribose 5-phosphate <=> Iminoerythrose 4-phosphate + Sedoheptulose 7-phosphate (R06590, EC 2.2.1.1). Catalysed by transketolase: tkt.
  Cadaverine <=> 5-Aminopentanal. Cadaverine + H2O + Oxygen <=> 5-Aminopentanal + Ammonia + Hydrogen peroxide (R06740, EC 1.4.3.21). Catalysed by primary-amine oxidase: QUH67_29100.
  4,4'-Diaponeurosporene <=> 4,4'-Diaponeurosporenic acid. 4,4'-Diaponeurosporene + 3 Reduced acceptor + 3 Oxygen <=> 4,4'-Diaponeurosporenic acid + 3 Acceptor + 4 H2O (R07654). Catalysed by diapolycopene oxygenase: crtI (QUH67_09675).
  4,4'-Diapolycopene <=> 4,4'-Diapolycopenedial. 4,4'-Diapolycopene + 4 Reduced acceptor + 4 Oxygen <=> 4,4'-Diapolycopenedial + 4 Acceptor + 6 H2O (R09671, EC 1.14.99.44). Catalysed by diapolycopene oxygenase: crtI.
  AMP <=> ADP. ATP + AMP <=> 2 ADP (R00127, EC 2.7.4.3). Catalysed by adenylate kinase: QUH67_14080.
  IMP <=> 1-(5'-Phosphoribosyl)-5-formamido-4-imidazolecarboxamide. IMP + H2O <=> 1-(5'-Phosphoribosyl)-5-formamido-4-imidazolecarboxamide (R01127, EC 3.5.4.10). Catalysed by phosphoribosylaminoimidazolecarboxamide formyltransferase / IMP cyclohydrolase: purH (QUH67_01255).
  IMP <=> Xanthosine 5'-phosphate. IMP + NAD+ + H2O <=> Xanthosine 5'-phosphate + NADH + H+ (R01130, EC 1.1.1.205). Catalysed by IMP dehydrogenase: guaB (QUH67_20615).
  Xanthosine 5'-phosphate <=> Xanthine. Xanthosine 5'-phosphate + Diphosphate <=> Xanthine + 5-Phospho-alpha-D-ribose 1-diphosphate (R02142, EC 2.4.2.22). Catalysed by xanthine phosphoribosyltransferase: gpt (QUH67_23975).
  Xanthosine 5'-phosphate <=> Xanthosine. Xanthosine 5'-phosphate + H2O <=> Xanthosine + Orthophosphate (R02719, EC 3.1.3.5). Catalysed by 5'-nucleotidase: QUH67_09550; 5'/3'-nucleotidase: surE (QUH67_17130).
  Sulfate <=> Adenylyl sulfate. ATP + Sulfate <=> Diphosphate + Adenylyl sulfate (R00529, EC 2.7.7.4). Catalysed by bifunctional enzyme CysN/CysC: cysC (QUH67_04990); sulfate adenylyltransferase subunit 2: cysD (QUH67_04995).
  N-Acetylornithine <=> L-Ornithine. N-Acetylornithine + H2O <=> Acetate + L-Ornithine (R00669, EC 3.5.1.16). Catalysed by acetylornithine deacetylase: QUH67_22000.
  Ethanol <=> Acetaldehyde. Ethanol + NAD+ <=> Acetaldehyde + NADH + H+ (R00754, EC 1.1.1.1). Catalysed by alcohol dehydrogenase: QUH67_26685; S-(hydroxymethyl)glutathione dehydrogenase / alcohol dehydrogenase: QUH67_13120, QUH67_14475, QUH67_31975; alcohol dehydrogenase, propanol-preferring: QUH67_26685, QUH67_17890, QUH67_20080.
  5-Phosphoribosylamine <=> 5-Phospho-alpha-D-ribose 1-diphosphate. 5-Phosphoribosylamine + Diphosphate + L-Glutamate <=> L-Glutamine + 5-Phospho-alpha-D-ribose 1-diphosphate + H2O (R01072, EC 2.4.2.14). Catalysed by amidophosphoribosyltransferase: purF (QUH67_20265).
  L-Leucine <=> 4-Methyl-2-oxopentanoate. L-Leucine + 2-Oxoglutarate <=> 4-Methyl-2-oxopentanoate + L-Glutamate (R01090, EC 2.6.1.42). Catalysed by branched-chain amino acid aminotransferase: QUH67_29900.
  Butanoyl-CoA <=> Crotonoyl-CoA. Butanoyl-CoA + NAD+ <=> Crotonoyl-CoA + NADH + H+ (R01171, EC 1.3.1.44). Catalysed by enoyl-[acyl-carrier protein] reductase / trans-2-enoyl-CoA reductase (NAD+): QUH67_00295.
  Butanoyl-CoA <=> Crotonoyl-CoA. Butanoyl-CoA + FAD <=> FADH2 + Crotonoyl-CoA (R01175, EC 1.3.8.7). Catalysed by acyl-CoA dehydrogenase: QUH67_11715, QUH67_13795.
  Phenyllactate <=> Phenylpyruvate. Phenyllactate + NAD+ <=> Phenylpyruvate + NADH + H+ (R01370, EC 1.1.1.237). Catalysed by hydroxycarboxylate dehydrogenase B: QUH67_11825, QUH67_30270.
  Phenyllactate <=> Phenylpyruvate. Phenyllactate + NADP+ <=> Phenylpyruvate + NADPH + H+ (R01371, EC 1.1.1.237). Catalysed by hydroxycarboxylate dehydrogenase B: QUH67_11825, QUH67_30270.
  alpha-D-Glucose <=> beta-D-Glucose (R01602, EC 5.1.3.3). Catalysed by aldose 1-epimerase: QUH67_12905.
  Apo-[acyl-carrier protein] <=> Acyl-carrier protein. CoA + Apo-[acyl-carrier protein] <=> Adenosine 3',5'-bisphosphate + Acyl-carrier protein (R01625, EC 2.7.8.7). Catalysed by holo-[acyl-carrier protein] synthase: acpS (QUH67_15395).
  (S)-3-Hydroxybutanoyl-CoA <=> Acetoacetyl-CoA. (S)-3-Hydroxybutanoyl-CoA + NAD+ <=> Acetoacetyl-CoA + NADH + H+ (R01975, EC 1.1.1.35). Catalysed by 3-hydroxyacyl-CoA dehydrogenase / enoyl-CoA hydratase / 3-hydroxybutyryl-CoA epimerase: QUH67_03425, QUH67_28715.
  N-Acetylornithine <=> N-Acetyl-L-glutamate 5-semialdehyde. N-Acetylornithine + 2-Oxoglutarate <=> N-Acetyl-L-glutamate 5-semialdehyde + L-Glutamate (R02283, EC 2.6.1.11). Catalysed by acetylornithine/N-succinyldiaminopimelate aminotransferase: QUH67_17670, QUH67_33560.
  Prunasin <=> Mandelonitrile. Prunasin + H2O <=> Mandelonitrile + D-Glucose (R02558, EC 3.2.1.21). Catalysed by beta-glucosidase: QUH67_03675, QUH67_24435.
  Prunasin <=> Amygdalin. Prunasin + D-Glucose <=> Amygdalin + H2O (R02985, EC 3.2.1.21). Catalysed by beta-glucosidase: QUH67_03675, QUH67_24435.
  (S)-3-Hydroxybutanoyl-CoA <=> Crotonoyl-CoA. (S)-3-Hydroxybutanoyl-CoA <=> Crotonoyl-CoA + H2O (R03026, EC 4.2.1.150, 4.2.1.17). Catalysed by enoyl-CoA hydratase: QUH67_12135; short-chain-enoyl-CoA hydratase: QUH67_18150; 3-hydroxyacyl-CoA dehydrogenase / enoyl-CoA hydratase / 3-hydroxybutyryl-CoA epimerase: QUH67_03425, QUH67_28715.
  (S)-2-Methylbutanoyl-CoA <=> 2-Methylbut-2-enoyl-CoA. (S)-2-Methylbutanoyl-CoA + Acceptor <=> 2-Methylbut-2-enoyl-CoA + Reduced acceptor (R03172, EC 1.3.8.7). Catalysed by acyl-CoA dehydrogenase: QUH67_11715, QUH67_13795.
  (R)-3-(4-Hydroxyphenyl)lactate <=> 3-(4-Hydroxyphenyl)pyruvate. (R)-3-(4-Hydroxyphenyl)lactate + NAD+ <=> 3-(4-Hydroxyphenyl)pyruvate + NADH + H+ (R03337, EC 1.1.1.237). Catalysed by hydroxycarboxylate dehydrogenase B: QUH67_11825, QUH67_30270.
  (R)-3-(4-Hydroxyphenyl)lactate <=> 3-(4-Hydroxyphenyl)pyruvate. (R)-3-(4-Hydroxyphenyl)lactate + NADP+ <=> 3-(4-Hydroxyphenyl)pyruvate + NADPH + H+ (R03339, EC 1.1.1.237). Catalysed by hydroxycarboxylate dehydrogenase B: QUH67_11825, QUH67_30270.
  5-Phosphoribosylamine <=> 5'-Phosphoribosylglycinamide. ATP + 5-Phosphoribosylamine + Glycine <=> ADP + Orthophosphate + 5'-Phosphoribosylglycinamide (R04144, EC 6.3.4.13). Catalysed by phosphoribosylamine---glycine ligase: purD (QUH67_30115).
  5'-Phosphoribosylglycinamide <=> 5'-Phosphoribosyl-N-formylglycinamide. 10-Formyltetrahydrofolate + 5'-Phosphoribosylglycinamide <=> Tetrahydrofolate + 5'-Phosphoribosyl-N-formylglycinamide (R04325, EC 2.1.2.2). Catalysed by phosphoribosylglycinamide formyltransferase 1: purN (QUH67_19895).
  5'-Phosphoribosyl-N-formylglycinamide <=> 2-(Formamido)-N1-(5'-phosphoribosyl)acetamidine. ATP + 5'-Phosphoribosyl-N-formylglycinamide + L-Glutamine + H2O <=> ADP + Orthophosphate + 2-(Formamido)-N1-(5'-phosphoribosyl)acetamidine + L-Glutamate (R04463, EC 6.3.5.3). Catalysed by phosphoribosylformylglycinamidine synthase subunit PurS: purS (QUH67_24540); phosphoribosylformylglycinamidine synthase subunit PurQ / glutaminase: purQ; phosphoribosylformylglycinamidine synthase subunit PurL: purL (QUH67_24500).
  2-(Formamido)-N1-(5'-phosphoribosyl)acetamidine <=> Aminoimidazole ribotide. ATP + 2-(Formamido)-N1-(5'-phosphoribosyl)acetamidine <=> ADP + Orthophosphate + Aminoimidazole ribotide (R04208, EC 6.3.3.1). Catalysed by phosphoribosylformylglycinamidine cyclo-ligase: purM (QUH67_19900).
  Aminoimidazole ribotide <=> 5-Carboxyamino-1-(5-phospho-D-ribosyl)imidazole. ATP + Aminoimidazole ribotide + HCO3- <=> ADP + Orthophosphate + 5-Carboxyamino-1-(5-phospho-D-ribosyl)imidazole (R07404, EC 6.3.4.18). Catalysed by 5-(carboxyamino)imidazole ribonucleotide synthase: QUH67_05715.
  5-Carboxyamino-1-(5-phospho-D-ribosyl)imidazole <=> 1-(5-Phospho-D-ribosyl)-5-amino-4-imidazolecarboxylate (R07405, EC 5.4.99.18). Catalysed by 5-(carboxyamino)imidazole ribonucleotide mutase: purE (QUH67_05720).
  1-(5-Phospho-D-ribosyl)-5-amino-4-imidazolecarboxylate <=> 1-(5'-Phosphoribosyl)-5-amino-4-(N-succinocarboxamide)-imidazole. ATP + 1-(5-Phospho-D-ribosyl)-5-amino-4-imidazolecarboxylate + L-Aspartate <=> ADP + Orthophosphate + 1-(5'-Phosphoribosyl)-5-amino-4-(N-succinocarboxamide)-imidazole (R04591, EC 6.3.2.6). Catalysed by phosphoribosylaminoimidazole-succinocarboxamide synthase: QUH67_00105, QUH67_24545.
  1-(5'-Phosphoribosyl)-5-amino-4-(N-succinocarboxamide)-imidazole <=> 1-(5'-Phosphoribosyl)-5-amino-4-imidazolecarboxamide. 1-(5'-Phosphoribosyl)-5-amino-4-(N-succinocarboxamide)-imidazole <=> Fumarate + 1-(5'-Phosphoribosyl)-5-amino-4-imidazolecarboxamide (R04559, EC 4.3.2.2). Catalysed by adenylosuccinate lyase: purB (QUH67_24385).
  1-(5'-Phosphoribosyl)-5-amino-4-imidazolecarboxamide <=> 1-(5'-Phosphoribosyl)-5-formamido-4-imidazolecarboxamide. 10-Formyltetrahydrofolate + 1-(5'-Phosphoribosyl)-5-amino-4-imidazolecarboxamide <=> Tetrahydrofolate + 1-(5'-Phosphoribosyl)-5-formamido-4-imidazolecarboxamide (R04560, EC 2.1.2.3). Catalysed by phosphoribosylaminoimidazolecarboxamide formyltransferase / IMP cyclohydrolase: purH.
  (2S,3S)-3-Hydroxy-2-methylbutanoyl-CoA <=> 2-Methylacetoacetyl-CoA. (2S,3S)-3-Hydroxy-2-methylbutanoyl-CoA + NAD+ <=> 2-Methylacetoacetyl-CoA + NADH + H+ (R04203, EC 1.1.1.35). Catalysed by 3-hydroxyacyl-CoA dehydrogenase / enoyl-CoA hydratase / 3-hydroxybutyryl-CoA epimerase: QUH67_03425, QUH67_28715.
  (2S,3S)-3-Hydroxy-2-methylbutanoyl-CoA <=> 2-Methylbut-2-enoyl-CoA. (2S,3S)-3-Hydroxy-2-methylbutanoyl-CoA <=> 2-Methylbut-2-enoyl-CoA + H2O (R04204, EC 4.2.1.17). Catalysed by enoyl-CoA hydratase: QUH67_12135; 3-hydroxyacyl-CoA dehydrogenase / enoyl-CoA hydratase / 3-hydroxybutyryl-CoA epimerase: QUH67_03425, QUH67_28715.
  2-Octaprenyl-6-methoxy-1,4-benzoquinone <=> 2-Octaprenyl-3-methyl-6-methoxy-1,4-benzoquinone. 2-Octaprenyl-6-methoxy-1,4-benzoquinone + S-Adenosyl-L-methionine <=> 2-Octaprenyl-3-methyl-6-methoxy-1,4-benzoquinone + S-Adenosyl-L-homocysteine (R04990). Catalysed by demethylmenaquinone methyltransferase / 2-methoxy-6-polyprenyl-1,4-benzoquinol methylase: ubiE.
  Ethanol <=> Acetaldehyde. Ethanol + 2 Ferricytochrome c <=> 2 Ferrocytochrome c + Acetaldehyde + 2 H+ (R05198, EC 1.1.2.8). Catalysed by alcohol dehydrogenase (cytochrome c): QUH67_13215.
  2-Octaprenyl-3-methyl-5-hydroxy-6-methoxy-1,4-benzoquinone <=> Ubiquinone-8. 2-Octaprenyl-3-methyl-5-hydroxy-6-methoxy-1,4-benzoquinone + S-Adenosyl-L-methionine <=> Ubiquinone-8 + S-Adenosyl-L-homocysteine (R05614, EC 2.1.1.64). Catalysed by 2-polyprenyl-6-hydroxyphenyl methylase / 3-demethylubiquinone-9 3-methyltransferase: ubiG.
  Divinyl chlorophyllide a <=> Chlorophyllide. Divinyl chlorophyllide a + NADPH + H+ <=> Chlorophyllide + NADP+ (R06272, EC 1.3.1.75). Catalysed by divinyl chlorophyllide a 8-vinyl-reductase: QUH67_14450.
  Protochlorophyllide <=> Divinylprotochlorophyllide. Divinylprotochlorophyllide + NADPH + H+ <=> Protochlorophyllide + NADP+ (R06896, EC 1.3.1.75). Catalysed by divinyl chlorophyllide a 8-vinyl-reductase: QUH67_14450.
  Chlorophyllide <=> Protochlorophyllide. Chlorophyllide + Oxidized ferredoxin + 2 ADP + 2 Orthophosphate <=> Protochlorophyllide + Reduced ferredoxin + 2 ATP + 2 H2O (R06282, EC 1.3.7.7). Catalysed by light-independent protochlorophyllide reductase subunit L: bchL (QUH67_09950); light-independent protochlorophyllide reductase subunit N: QUH67_09935; light-independent protochlorophyllide reductase subunit B: bchB (QUH67_09940).
  Chlorophyllide <=> Chlorophyll a. Chlorophyllide + Phytyl diphosphate <=> Chlorophyll a + Diphosphate (R06284, EC 2.5.1.62). Catalysed by chlorophyll/bacteriochlorophyll a synthase: chlG (QUH67_09880).
  Chlorophyllide b <=> Chlorophyll b. Chlorophyllide b + Phytyl diphosphate <=> Chlorophyll b + Diphosphate (R09067, EC 2.5.1.62). Catalysed by chlorophyll/bacteriochlorophyll a synthase: chlG.
  Chlorophyllide <=> 3-Vinylbacteriochlorophyllide a. Chlorophyllide + 2 Reduced ferredoxin + ATP + H2O + 2 H+ <=> 3-Vinylbacteriochlorophyllide a + 2 Oxidized ferredoxin + ADP + Orthophosphate (R09053, EC 1.3.7.15). Catalysed by 3,8-divinyl chlorophyllide a/chlorophyllide a reductase subunit X: QUH67_09835; 3,8-divinyl chlorophyllide a/chlorophyllide a reductase subunit Y: bchY (QUH67_09840); 3,8-divinyl chlorophyllide a/chlorophyllide a reductase subunit Z: bchZ (QUH67_09845).
  3-Vinylbacteriochlorophyllide a <=> 3-Hydroxyethylbacteriochlorophyllide a. 3-Vinylbacteriochlorophyllide a + H2O <=> 3-Hydroxyethylbacteriochlorophyllide a (R09054, EC 4.2.1.165). Catalysed by 3-vinyl bacteriochlorophyllide hydratase: bchF (QUH67_09930).
  3-Hydroxyethylbacteriochlorophyllide a <=> Bacteriochlorophyllide a. 3-Hydroxyethylbacteriochlorophyllide a + NAD+ <=> Bacteriochlorophyllide a + NADH + H+ (R09055, EC 1.1.1.396). Catalysed by bacteriochlorophyllide a dehydrogenase: bchC (QUH67_09830).
  Bacteriochlorophyllide a <=> Geranylgeranyl bacteriochlorophyllide a. Geranylgeranyl diphosphate + Bacteriochlorophyllide a <=> Geranylgeranyl bacteriochlorophyllide a + Diphosphate (R11514, EC 2.5.1.133). Catalysed by chlorophyll/bacteriochlorophyll a synthase: chlG.
  Chlorophyllide <=> 3-Hydroxyethylchlorophyllide a. Chlorophyllide + H2O <=> 3-Hydroxyethylchlorophyllide a (R09059, EC 4.2.1.165). Catalysed by 3-vinyl bacteriochlorophyllide hydratase: bchF.
  3-Hydroxyethylchlorophyllide a <=> 3-Hydroxyethylbacteriochlorophyllide a. 3-Hydroxyethylchlorophyllide a + 2 Reduced ferredoxin + ATP + H2O + 2 H+ <=> 3-Hydroxyethylbacteriochlorophyllide a + 2 Oxidized ferredoxin + ADP + Orthophosphate (R09060, EC 1.3.7.15). Catalysed by 3,8-divinyl chlorophyllide a/chlorophyllide a reductase subunit X: QUH67_09835; 3,8-divinyl chlorophyllide a/chlorophyllide a reductase subunit Y: bchY; 3,8-divinyl chlorophyllide a/chlorophyllide a reductase subunit Z: bchZ.
  Diplopterol <=> Squalene. Squalene + H2O <=> Diplopterol (R07323, EC 4.2.1.129). Catalysed by squalene-hopene/tetraprenyl-beta-curcumene cyclase: shc (QUH67_11930).
  Bacteriochlorophyll a <=> Geranylgeranyl bacteriochlorophyllide a. Bacteriochlorophyll a + 3 NADP+ <=> Geranylgeranyl bacteriochlorophyllide a + 3 NADPH + 3 H+ (R11226, EC 1.3.1.111). Catalysed by geranylgeranyl diphosphate/geranylgeranyl-bacteriochlorophyllide a reductase: QUH67_09890.
  Sucrose <=> D-Fructose. Sucrose + H2O <=> D-Fructose + D-Glucose (R00801, EC 3.2.1.20). Catalysed by alpha-glucosidase: QUH67_11050.
  alpha,alpha'-Trehalose 6-phosphate <=> alpha,alpha-Trehalose. alpha,alpha'-Trehalose 6-phosphate + H2O <=> alpha,alpha-Trehalose + Orthophosphate (R02778, EC 3.1.3.12). Catalysed by trehalose 6-phosphate phosphatase: otsB (QUH67_02525).
  Prephytoene diphosphate <=> all-trans-Phytoene + Diphosphate (R07270, EC 2.5.1.32). Catalysed by 15-cis-phytoene synthase: QUH67_09795.
  Enzyme N6-(dihydrolipoyl)lysine + NAD+ <=> Enzyme N6-(lipoyl)lysine + NADH + H+ (R07618, EC 1.8.1.4). Catalysed by dihydrolipoyl dehydrogenase: lpdA.

Other genes on the map
  ppdK (QUH67_08925): pyruvate, phosphate dikinase [K01006; EC 2.7.9.1]
  plsX (QUH67_15690): phosphate acyltransferase [K03621; EC 2.3.1.274]

Modules complete in this genome
  Valine/isoleucine biosynthesis, pyruvate => valine / 2-oxobutanoate => isoleucine (M00019)
  Cysteine biosynthesis, serine => cysteine (M00021)
  Shikimate pathway, phosphoenolpyruvate + erythrose-4P => chorismate (M00022)
  Tryptophan biosynthesis, chorismate => tryptophan (M00023)
  Histidine biosynthesis, PRPP => histidine (M00026)
  Glyoxylate cycle (M00012)
  Pantothenate biosynthesis, valine/L-aspartate => pantothenate (M00119)
  Threonine biosynthesis, aspartate => homoserine => threonine (M00018)
  Lycopene biosynthesis, geranylgeranyl-PP => lycopene (M00097)
  Leucine biosynthesis, 2-oxoisovalerate => 2-oxoisocaproate (M00432)
  Spirilloxanthin biosynthesis, bacteria, lycopene => spirilloxanthin (M01039)
